One subsystem of Lactobacillus reuteri strain 105k (Tjmoutinho/Lactobacillus), a genome-scale metabolic model of Limosilactobacillus reuteri: 13 reactions and 9 genes.
The model file names no subsystems; reactions are grouped by the subsystem or pathway that their identifiers have in BiGG, VMH, KEGG or MetaCyc, so a group may be only a fragment of its pathway.

1. L-Tyrosine:2-oxoglutarate aminotransferase, EC 2.6.1.1, 2.6.1.5, 2.6.1.57
   2-Oxoglutarate + L-Tyrosine ⇌ L-Glutamate + p-hydroxyphenylpyruvate  (cytosol)
   Genes: 1598_._338_._peg_._1540

2. Chorismate hydroxymutase, EC 5.4.4.2, 5.4.99.6
   Chorismate ⇌ Isochorismate  (cytosol)
   Genes: 1598_._338_._peg_._2209 or 1598_._338_._peg_._2209 or 1598_._338_._peg_._2209

3. 2-succinyl-5-enolpyruvyl-6-hydroxy-3-cyclohexene-1-carboxylate synthase, EC 2.2.1.9
   2-Oxoglutarate + H+ + Isochorismate → CO2 + 2-Succinyl-5-enolpyruvyl-6-hydroxy-3-cyclohexene-1-carboxylate  (cytosol)
   Genes: 1598_._338_._peg_._2208

4. 2-succinyl-6-hydroxy-2,4-cyclohexadiene-1-carboxylate synthase, EC 4.2.99.20
   2-Succinyl-5-enolpyruvyl-6-hydroxy-3-cyclohexene-1-carboxylate → Pyruvate + SHCHC  (cytosol)
   Genes: 1598_._338_._peg_._2207

5. (1R,6R)-6-hydroxy-2-succinylcyclohexa-2,4-diene-1-carboxylate hydrolyase (2-succinylbenzoate-forming), EC 4.2.1.113
   SHCHC → H2O + Succinylbenzoate  (cytosol)
   Genes: 1598_._338_._peg_._1090 or 1598_._338_._peg_._1789 or 1598_._338_._peg_._2203

6. O-Succinylbenzoate:CoA ligase (AMP-forming), EC 6.2.1.26
   ATP + CoA + Succinylbenzoate → PPi + AMP + H+ + Succinylbenzoyl-CoA  (cytosol)
   Genes: 1598_._338_._peg_._2180

7. 4-(2-carboxyphenyl)-4-oxobutanoyl-CoA dehydratase (cyclizing), EC 4.1.3.36
   H+ + Succinylbenzoyl-CoA → H2O + 1,4-Dihydroxy-2-naphthoyl-CoA  (cytosol)
   Genes: 1598_._338_._peg_._2181

8. S-adenosyl-L-methionine:3-(all-trans-octaprenyl)benzene-1,2-diol 2-O-methyltransferase, EC 2.1.1.222
   S-Adenosyl-L-methionine + 2-Octaprenyl-6-hydroxyphenol → S-Adenosyl-homocysteine + H+ + 2-Octaprenyl-6-methoxyphenol  (cytosol)

9. rxn03397_c, EC 2.1.1.201
   S-Adenosyl-L-methionine + 2-Octaprenyl-6-methoxy-1,4-benzoquinone → S-Adenosyl-homocysteine + H+ + 2-Octaprenyl-3-methyl-6-methoxy-1,4-benzoquinone  (cytosol)

10. 2-Octaprenyl-3-methyl-6-methoxy-1,4-benzoquinone ,NADPH2:oxygen oxidoreductase, EC 1.14.13.-
   NADPH + O2 + H+ + 2-Octaprenyl-3-methyl-6-methoxy-1,4-benzoquinone → H2O + NADP + 2-Octaprenyl-3-methyl-5-hydroxy-6-methoxy-1,4-benzoquinone  (cytosol)

11. 3-demethylubiquinone-9 3-o-methyltransferase, EC 2.1.1.64
   S-Adenosyl-L-methionine + 2-Octaprenyl-3-methyl-5-hydroxy-6-methoxy-1,4-benzoquinone → S-Adenosyl-homocysteine + H+ + Ubiquinone-8  (cytosol)

12. all-trans-octaprenyl-diphosphate:4-hydroxybenzoate 3-octaprenyltransferase, EC 2.5.1.-, 2.5.1.39
   4-Hydroxybenzoate + Farnesylfarnesylgeraniol → PPi + H+ + 3-Octaprenyl-4-hydroxybenzoate  (cytosol)

13. 3-octaprenyl-4-hydroxybenzoate carboxy-lyase, EC 4.1.1.-
   H+ + 3-Octaprenyl-4-hydroxybenzoate → CO2 + 2-Octaprenylphenol  (cytosol)

Genes: 1598_._338_._peg_._2207, 1598_._338_._peg_._1540, 1598_._338_._peg_._2208, 1598_._338_._peg_._2181, 1598_._338_._peg_._2180, 1598_._338_._peg_._2209, 1598_._338_._peg_._1090, 1598_._338_._peg_._1789, 1598_._338_._peg_._2203

Subsystem: Ubiquinone and other terpenoid-quinone biosynthesis